Pentose and glucuronate interconversions in Yersinia kristensenii ATCC 33638
Subsystem of AGORA 1.03 Yersinia kristensenii ATCC 33638, a genome-scale metabolic model of Yersinia kristensenii ATCC 33638. It holds 17 reactions and 28 genes.

reaction | equation | compartment | EC | gene rule | PMID
A5PISO: arabinose-5-phosphate isomerase | D-ribulose 5-phosphate(2-) <-> D-Arabinose 5-phosphate | cytosol | 5.3.1.13 | ((g.2094.peg.2872)) or ((g.2094.peg.3804)) | -
ABTDG: D-arabitol dehydrogenase | D-Arabitol + NAD+ <-> H+ + NADH + D-xylulose | cytosol | 1.1.1.11 | ((g.2094.peg.549)) or ((g.2094.peg.549)) | -
XYLI1: xylose isomerase | aldehydo-D-xylose <-> D-xylulose | cytosol | 5.3.1.5 | ((g.2094.peg.1921 or g.2094.peg.1448)) or ((g.2094.peg.2239)) | -
ARAI: L-arabinose isomerase | L-arabinose <-> L-Ribulose | cytosol | 5.3.1.4, 5.3.1.5 | ((g.2094.peg.488)) or ((g.2094.peg.437 or g.2094.peg.4407)) | -
DRIBI: D ribose aldose ketose isomerase | D-ribose <-> D-ribulose | cytosol | - | g.2094.peg.1982 | -
GUI1: glucuronate isomerase (D-glucuronate) | D-glucuronate <-> D-Fructuronate | cytosol | 5.3.1.12 | g.2094.peg.2354 | -
MANAO: Mannonate oxidoreductase | D-Mannonate + NAD+ <-> D-Fructuronate + H+ + NADH | cytosol | 1.1.1.57 | g.2094.peg.38 | -
GUI2: glucuronate isomerase (D-galacturonate) | D-Galacturonate <-> D-Tagaturonate | cytosol | 5.3.1.12 | g.2094.peg.2354 | -
TAGURr: tagaturonate reductase | D-Altronate + NAD+ <-> H+ + NADH + D-Tagaturonate | cytosol | 1.1.1.58 | g.2094.peg.2752 | -
LCARR: lacaldehyde reductase (R-propane-1,2-diol forming) | H+ + (R)-lactaldehyde + NADH <-> (R)-propane-1,2-diol + NAD+ | cytosol | 1.1.1.77 | g.2094.peg.4676 or g.2094.peg.4560 | -
LCARRy: Lacaldehyde reductase (R-propane-1,2-diol forming), NADPH | H+ + (R)-lactaldehyde + NADPH <-> (R)-propane-1,2-diol + NADP+ | cytosol | - | g.2094.peg.3868 or g.2094.peg.3453 or g.2094.peg.954 or g.2094.peg.844 | -
MNNH: D-mannonate hydrolyase | D-Mannonate -> 2-Dehydro-3-deoxy-D-gluconate + H2O | cytosol | 4.2.1.8 | g.2094.peg.227 | -
DDGLK: 2-dehydro-3-deoxygluconokinase | 2-Dehydro-3-deoxy-D-gluconate + ATP -> 2-Dehydro-3-deoxy-D-gluconate 6-phosphate + ADP + H+ | cytosol | 2.7.1.178, 2.7.1.45 | 527012.3.peg.226 or 527012.3.peg.493 | -
PRKIN: ATP:D-ribulose-5-phosphate 1-phosphotransferase | ATP + D-ribulose 5-phosphate(2-) <-> ADP + H+ + D-Ribulose 1,5-bisphosphate | cytosol | - | g.2094.peg.4169 | -
RB5PE: L-ribulose-5-phosphate 3-epimerase | L-Ribulose 5-phosphate <-> L-Xylulose 5-phosphate | cytosol | - | 527012.3.peg.2853 | -
RBP4E: L-ribulose-phosphate 4-epimerase | L-Ribulose 5-phosphate <-> D-xylulose 5-phosphate(2-) | cytosol | 5.1.3.4 | g.2094.peg.1590 | -
UDPGDr: UDPglucoseNAD+ oxidoreductase | H2O + 2 NAD+ + UDPglucose <-> 3 H+ + 2 NADH + UDP-D-glucuronate | cytosol | - | g.2094.peg.1435 or g.2094.peg.3614 or g.2094.peg.1007 | -

Genes: g.2094.peg.2872, g.2094.peg.3804, g.2094.peg.549, g.2094.peg.488, g.2094.peg.437, g.2094.peg.4407, 527012.3.peg.226, 527012.3.peg.493, g.2094.peg.1982, g.2094.peg.2354, g.2094.peg.4676, g.2094.peg.4560, g.2094.peg.3868, g.2094.peg.3453, g.2094.peg.954, g.2094.peg.844, g.2094.peg.38, g.2094.peg.227, g.2094.peg.4169, 527012.3.peg.2853, g.2094.peg.1590, g.2094.peg.2752, g.2094.peg.1435, g.2094.peg.3614, g.2094.peg.1007, g.2094.peg.1921, g.2094.peg.1448, g.2094.peg.2239